Pathway: Nitrotoluene degradation - Achromobacter xylosoxidans NBRC 15126 = ATCC 27061
KEGG pathway axn00633
Organism: Achromobacter xylosoxidans NBRC 15126 = ATCC 27061 (Prokaryotes > Bacteria > Betaproteobacteria > Achromobacter)
Derived from the reference map by orthology, which does not show that the pathway is active here.
Only part of this genome's gene assignments is listed here.
Class: Metabolism > Xenobiotics biodegradation and metabolism

Reactions
* 2,4-Dinitrotoluene => 4-Methyl-5-nitrocatechol. 2,4-Dinitrotoluene + NADH + Oxygen + H+ <=> 4-Methyl-5-nitrocatechol + NAD+ + Nitrite (R09233, EC 1.14.12.24). Catalysed by naphthalene 1,2-dioxygenase ferredoxin component: AX27061_0964.
